SRR9206082.asm1 (Gibbons-Lab/2021_microbiome_course_data): Alanine and Aspartate Metabolism
Organism: an organism or community that the file does not name
9 reactions and 15 genes.
The model file names no subsystems; reactions are grouped by the subsystem or pathway that their identifiers have in BiGG, VMH, KEGG or MetaCyc, so a group may be only a fragment of its pathway.

- L-Alanine <-> D-Alanine in the cytosol. Alanine racemase (EC 5.1.1.1), encoded by k141_156_47 or k141_614_25.
- 2-Oxoglutarate + L-Alanine <-> L-Glutamate + Pyruvate in the cytosol. L-alanine transaminase (EC 2.6.1.2), encoded by k141_1041_121 or k141_514_33 or k141_747_14.
- 2-Oxoglutarate + L-Aspartate <-> L-Glutamate + Oxaloacetate in the cytosol. Aspartate transaminase (EC 2.6.1.1), encoded by k141_1041_121 or k141_113_6 or k141_514_33 or k141_637_11 or k141_747_14 or k141_997_73.
- L-Asparagine + H2O -> L-Aspartate + Ammonium in the periplasm. L-asparaginase (EC 3.5.1.1, 3.5.1.38, 3.5.5.4), encoded by k141_1088_10 or k141_1211_66.
- L-Asparagine + H2O -> L-Aspartate + Ammonium in the cytosol. L-asparaginase (EC 3.5.1.1, 3.5.1.38, 3.5.5.4), encoded by k141_1088_10 or k141_1211_66 or k141_1295_150.
- L-Aspartate + ATP + L-Glutamine + H2O -> AMP + L-Asparagine + L-Glutamate + H+ + Diphosphate in the cytosol. Asparagine synthase (glutamine-hydrolysing) (EC 6.3.5.4), encoded by k141_1295_150 or k141_839_16.
- L-Aspartate + ATP + Ammonium -> AMP + L-Asparagine + H+ + Diphosphate in the cytosol. Asparagine synthetase (EC 6.3.1.1, 6.3.5.4), encoded by k141_1211_66 or k141_203_106 or k141_839_16.
- L-Aspartate + H2O + O2 -> Hydrogen peroxide + Ammonium + Oxaloacetate in the cytosol. L-aspartate oxidase (EC 1.4.3.16, 1.4.3.2), encoded by k141_492_20.
- L-Aspartate -> Fumarate + Ammonium in the cytosol. L-aspartase (EC 4.3.1.1), encoded by k141_1211_64.

Genes: k141_156_47, k141_614_25, k141_1041_121, k141_514_33, k141_747_14, k141_1088_10, k141_1211_66, k141_1295_150, k141_839_16, k141_203_106, k141_492_20, k141_1211_64, k141_113_6, k141_637_11, k141_997_73